A KEGG organism pathway
Organism: Aggregatibacter aphrophilus NJ8700 (Prokaryotes > Bacteria > other Gammaproteobacteria > Aggregatibacter)
Derived from the reference map by orthology, which does not show that the pathway is active here.

## Reactions
2-Phosphoglycolate => Glycolate. 2-Phosphoglycolate + H2O <=> Glycolate + Orthophosphate (R01334, EC 3.1.3.18). Catalysed by phosphoglycolate phosphatase: NT05HA_1948.
Glycine => L-Serine. 5,10-Methylenetetrahydrofolate + Glycine + H2O <=> Tetrahydrofolate + L-Serine (R00945, EC 2.1.2.1). Catalysed by glycine hydroxymethyltransferase: NT05HA_1325.
Hydroxypyruvate => D-Glycerate. D-Glycerate + NAD+ <=> Hydroxypyruvate + NADH + H+ (R01388, EC 1.1.1.29). Catalysed by glycerate dehydrogenase: NT05HA_0663.
Glycine => Ammonia. Glycine + Tetrahydrofolate + NAD+ <=> 5,10-Methylenetetrahydrofolate + Ammonia + CO2 + NADH + H+ (R01221, EC 1.4.1.27). Catalysed by dihydrolipoyl dehydrogenase: NT05HA_0658.
(S)-Malate <=> Oxaloacetate. (S)-Malate + NAD+ <=> Oxaloacetate + NADH + H+ (R00342, EC 1.1.1.37). Catalysed by malate dehydrogenase: NT05HA_1109.
Formate <=> CO2. Formate + NAD+ <=> H+ + CO2 + NADH (R00519, EC 1.17.1.9). Catalysed by formate dehydrogenase major subunit: NT05HA_1093, NT05HA_1092; formate dehydrogenase iron-sulfur subunit: NT05HA_1094; formate dehydrogenase subunit gamma: NT05HA_1095.
Glycolate <=> Glyoxylate. Glycolate + NAD+ <=> Glyoxylate + NADH + H+ (R00717, EC 1.1.1.29). Catalysed by glycerate dehydrogenase: NT05HA_0663.
L-Glutamate => L-Glutamine. ATP + L-Glutamate + Ammonia <=> ADP + Orthophosphate + L-Glutamine (R00253, EC 6.3.1.2). Catalysed by glutamine synthetase: NT05HA_0155.
D-Glycerate => 2-Phospho-D-glycerate. D-Glycerate + ATP <=> 2-Phospho-D-glycerate + ADP (R08572, EC 2.7.1.165). Catalysed by glycerate 2-kinase: NT05HA_1448.
4-Hydroxy-2-oxoglutarate <=> Pyruvate + Glyoxylate (R00470, EC 4.1.3.42). Catalysed by 2-dehydro-3-deoxyphosphogluconate aldolase / (4S)-4-hydroxy-2-oxoglutarate aldolase: NT05HA_0021.
N-Formylderivatives => Formate. 10-Formyltetrahydrofolate + H2O <=> Formate + Tetrahydrofolate (R00944, EC 3.5.1.10). Catalysed by formyltetrahydrofolate deformylase: NT05HA_0883.

## Compounds on the reference map, across all species
Oxygen; CO2; Ammonia; Pyruvate; Acetyl-CoA; L-Glutamate; 2-Oxoglutarate; Hydrogen peroxide; Acetate; Oxaloacetate; Glycine; Succinate; Glyoxylate; Formate; L-Glutamine; L-Serine; Succinyl-CoA; Propanoyl-CoA; Glycerone phosphate; Butanoyl-CoA; (S)-Malate; Citrate; Glycolate; Hydroxypyruvate; 3-Phospho-D-glycerate; Oxalate; D-Glycerate; Glycolaldehyde; Isocitrate; Oxalyl-CoA; Acetoacetyl-CoA; cis-Aconitate; meso-Tartaric acid; 2-Phospho-D-glycerate; (S)-Methylmalonyl-CoA; Formyl-CoA; Crotonoyl-CoA; Pentanoyl-CoA; (R,R)-Tartaric acid; Dihydroxyfumarate; 2-Phosphoglycolate; 4-Hydroxy-2-oxoglutarate; 2-Hydroxy-3-oxopropanoate; D-Ribulose 1,5-bisphosphate; (R)-Methylmalonyl-CoA; Ethylene glycol; Mesaconate; 3-Ethylmalate; 3-Oxalomalate; 3-Propylmalate; Formyl phosphate; 2-Hydroxy-3-oxoadipate; 2-Hydroxy-3-oxosuccinate; trans-2,3-Epoxysuccinate; (R)-3-Hydroxybutanoyl-CoA; L-threo-3-Methylaspartate; L-Malyl-CoA; L-erythro-3-Methylmalyl-CoA; 2-Methylfumaryl-CoA; N-Formylderivatives; (2S)-Ethylmalonyl-CoA; (2S)-Methylsuccinyl-CoA; (2R)-Ethylmalonyl-CoA; D-Ribulose 1-phosphate

This pathway is Glyoxylate and dicarboxylate metabolism - Aggregatibacter aphrophilus NJ8700.
KEGG pathway aap00630
Class: Metabolism > Carbohydrate metabolism

## Related pathways
Glycolysis / Gluconeogenesis; Citrate cycle (TCA cycle); Pentose phosphate pathway; Ascorbate and aldarate metabolism; Fatty acid degradation; Purine metabolism; Alanine, aspartate and glutamate metabolism; Glycine, serine and threonine metabolism; Pyruvate metabolism; Vitamin B6 metabolism; Nitrogen metabolism
